stearate biosynthesis I (animals and fungi) in Serinicoccus marinus
Subsystem of Serinicoccus-marinus (paromita98/RECONSTRUCTION-OF-GENOME-SCALE-METABOLIC-MODEL), a genome-scale metabolic model of Serinicoccus marinus. It holds 47 reactions and 1 gene.

1. Butanoate:CoA ligase (AMP-forming) (rxn00873_c0), EC 6.2.1.3
   ATP + CoA + Butyrate → PPi + H+ + AMP + Butyryl-CoA  (cytosol)
   Genes: NZ_CP043808_1_2898746_2900320

2. FACOAL140(ISO) (rxn05247_c0), EC 6.2.1.3
   ATP + CoA + fa1 → PPi + AMP + fa1coa  (cytosol)
   Genes: NZ_CP043808_1_2898746_2900320

3. FACOAL150(anteiso) (rxn05248_c0), EC 6.2.1.3
   ATP + CoA + fa4 → PPi + AMP + fa4coa  (cytosol)
   Genes: NZ_CP043808_1_2898746_2900320

4. FACOAL150(ISO) (rxn05249_c0), EC 6.2.1.3
   ATP + CoA + fa3 → PPi + AMP + fa3coa  (cytosol)
   Genes: NZ_CP043808_1_2898746_2900320

5. FACOAL160(ISO) (rxn05250_c0), EC 6.2.1.3
   ATP + CoA + fa6 → PPi + AMP + fa6coa  (cytosol)
   Genes: NZ_CP043808_1_2898746_2900320

6. FACOAL170(anteiso) (rxn05251_c0), EC 6.2.1.3
   ATP + CoA + fa12 → PPi + AMP + fa12coa  (cytosol)
   Genes: NZ_CP043808_1_2898746_2900320

7. FACOAL170(ISO) (rxn05252_c0), EC 6.2.1.3
   ATP + CoA + fa11 → PPi + AMP + fa11coa  (cytosol)
   Genes: NZ_CP043808_1_2898746_2900320

8. fatty-acid-CoA ligase (decanoate transport via vectoral Co-A coupling) (rxn08448_c0), EC 6.2.1.3
   ATP [cytosol] + CoA [cytosol] + H+ [extracellular space] + Decanoate [extracellular space] → PPi [cytosol] + 2 H+ [cytosol] + AMP [cytosol] + Decanoyl-CoA [cytosol]
   Genes: NZ_CP043808_1_2898746_2900320

9. decanoyl-CoA hydrolase (rxn08439_c0), EC 3.1.2.2
   H2O + Decanoyl-CoA → H+ + CoA + Decanoate  (cytosol)

10. fatty-acid--CoA ligase (decanoate), peroxisomal (rxn09453_c0), EC 6.2.1.3
   ATP + CoA + Decanoate → PPi + H+ + AMP + Decanoyl-CoA  (cytosol)
   Genes: NZ_CP043808_1_2898746_2900320

11. fatty-acid-CoA ligase (dodecanoate transport via vectoral Co-A coupling) (rxn08449_c0), EC 6.2.1.3
   ATP [cytosol] + CoA [cytosol] + H+ [extracellular space] + ddca [extracellular space] → PPi [cytosol] + 2 H+ [cytosol] + AMP [cytosol] + Lauroyl-CoA [cytosol]
   Genes: NZ_CP043808_1_2898746_2900320

12. lauroyl-CoA hydrolase (rxn08440_c0), EC 3.1.2.2
   H2O + Lauroyl-CoA → H+ + CoA + ddca  (cytosol)

13. acyl-coenzyme A ligase (rxn09452_c0), EC 6.2.1.3
   ATP + CoA + ddca → PPi + H+ + AMP + Lauroyl-CoA  (cytosol)
   Genes: NZ_CP043808_1_2898746_2900320

14. fatty-acid-CoA ligase (tetradecanoate transport via vectoral Co-A coupling) (rxn08450_c0), EC 6.2.1.3
   ATP [cytosol] + CoA [cytosol] + H+ [extracellular space] + Myristic acid [extracellular space] → PPi [cytosol] + 2 H+ [cytosol] + AMP [cytosol] + Myristoyl-CoA [cytosol]
   Genes: NZ_CP043808_1_2898746_2900320

15. myristoyl-CoA hydrolase (rxn08441_c0), EC 3.1.2.2
   H2O + Myristoyl-CoA → H+ + CoA + Myristic acid  (cytosol)

16. acyl-coenzyme A ligase (rxn05736_c0), EC 6.2.1.3
   ATP + CoA + Myristic acid → PPi + H+ + AMP + Myristoyl-CoA  (cytosol)
   Genes: NZ_CP043808_1_2898746_2900320

17. fatty-acid-CoA ligase (tetradecenoate transport via vectoral Co-A coupling) (rxn08451_c0), EC 6.2.1.3
   ATP [cytosol] + CoA [cytosol] + H+ [extracellular space] + tetradecenoate [extracellular space] → PPi [cytosol] + H+ [cytosol] + AMP [cytosol] + Tetradecenoyl-CoA [cytosol]
   Genes: NZ_CP043808_1_2898746_2900320

18. fatty-acid-CoA ligase (hexadecanoate transport via vectoral Co-A coupling) (rxn08452_c0), EC 6.2.1.3
   ATP [cytosol] + CoA [cytosol] + H+ [extracellular space] + Palmitate [extracellular space] → PPi [cytosol] + 2 H+ [cytosol] + AMP [cytosol] + Palmitoyl-CoA [cytosol]
   Genes: NZ_CP043808_1_2898746_2900320

19. Palmitoyl-CoA hydrolase (rxn00943_c0), EC 3.1.2.2
   H2O + Palmitoyl-CoA → H+ + CoA + Palmitate  (cytosol)

20. Palmitate:CoA ligase (AMP-forming) (rxn00947_c0), EC 6.2.1.3
   ATP + CoA + Palmitate → PPi + H+ + AMP + Palmitoyl-CoA  (cytosol)
   Genes: NZ_CP043808_1_2898746_2900320

21. fatty-acid-CoA ligase (hexadecenoate transport via vectoral Co-A coupling) (rxn08453_c0), EC 6.2.1.3
   ATP [cytosol] + CoA [cytosol] + H+ [extracellular space] + hexadecenoate [extracellular space] → PPi [cytosol] + H+ [cytosol] + AMP [cytosol] + Hexadecenoyl-CoA [cytosol]
   Genes: NZ_CP043808_1_2898746_2900320

22. fatty-acid-CoA ligase (octadecanoate transport via vectoral Co-A coupling) (rxn08454_c0), EC 6.2.1.3
   ATP [cytosol] + CoA [cytosol] + H+ [extracellular space] + ocdca [extracellular space] → PPi [cytosol] + 2 H+ [cytosol] + AMP [cytosol] + strcoa [cytosol]
   Genes: NZ_CP043808_1_2898746_2900320

23. Stearoyl-CoA hydrolase (rxn08444_c0), EC 3.1.2.2
   H2O + strcoa → H+ + CoA + ocdca  (cytosol)

24. acyl-coenzyme A ligase (rxn09449_c0), EC 6.2.1.3
   ATP + CoA + ocdca → PPi + H+ + AMP + strcoa  (cytosol)
   Genes: NZ_CP043808_1_2898746_2900320

25. fatty-acid-CoA ligase (octadecenoate transport via vectoral Co-A coupling) (rxn08455_c0), EC 6.2.1.3
   ATP [cytosol] + CoA [cytosol] + H+ [extracellular space] + octadecenoate [extracellular space] → PPi [cytosol] + H+ [cytosol] + AMP [cytosol] + Octadecenoyl-CoA [cytosol]
   Genes: NZ_CP043808_1_2898746_2900320

26. fatty-acid-CoA ligase (hexanoate transport via vectoral Co-A coupling) (rxn08456_c0), EC 6.2.1.3
   ATP [cytosol] + CoA [cytosol] + H+ [extracellular space] + Hexanoate [extracellular space] → PPi [cytosol] + 2 H+ [cytosol] + AMP [cytosol] + Hexanoyl-CoA [cytosol]
   Genes: NZ_CP043808_1_2898746_2900320

27. fatty-acid-CoA ligase (octanoate transport via vectoral Co-A coupling) (rxn08457_c0), EC 6.2.1.3
   ATP [cytosol] + CoA [cytosol] + H+ [extracellular space] + octanoate [extracellular space] → PPi [cytosol] + 2 H+ [cytosol] + AMP [cytosol] + Octanoyl-CoA [cytosol]
   Genes: NZ_CP043808_1_2898746_2900320

28. octanoyl-CoA ligase (rxn09444_c0), EC 6.2.1.3
   ATP + CoA + octanoate → PPi + H+ + AMP + Octanoyl-CoA  (cytosol)
   Genes: NZ_CP043808_1_2898746_2900320

29. fatty-acid--CoA ligase (octadecynoate) (rxn09447_c0), EC 6.2.1.3
   ATP + CoA + octadecynoate → PPi + AMP + Octadecynoyl-CoA  (cytosol)
   Genes: NZ_CP043808_1_2898746_2900320

30. fatty-acid--CoA ligase (Iso-C16:1) (rxn10019_c0), EC 6.2.1.3
   ATP + CoA + Fatty acid (Iso-C16:1) ⇌ PPi + H+ + AMP + Iso-C16:1 CoA  (cytosol)
   Genes: NZ_CP043808_1_2898746_2900320

31. fatty-acid--CoA ligase (anteiso-C17:1) (rxn10020_c0), EC 6.2.1.3
   ATP + CoA + Fatty acid (Anteiso-C17:1) ⇌ PPi + H+ + AMP + Anteiso-C17:1 CoA  (cytosol)
   Genes: NZ_CP043808_1_2898746_2900320

32. fatty-acid--CoA ligase (Iso-C17:1) (rxn10021_c0), EC 6.2.1.3
   ATP + CoA + Fatty acid (Iso-C17:1) ⇌ PPi + H+ + AMP + Iso-C17:1 CoA  (cytosol)
   Genes: NZ_CP043808_1_2898746_2900320

33. fatty-acid--CoA ligase (Iso-C14:0) (rxn10404_c0), EC 6.2.1.3
   ATP + CoA + fa1 → PPi + AMP + Iso-C14:0 CoA  (cytosol)
   Genes: NZ_CP043808_1_2898746_2900320

34. fatty-acid--CoA ligase (anteiso-C15:0) (rxn10405_c0), EC 6.2.1.3
   ATP + CoA + fa4 → PPi + AMP + Anteiso-C15:0 CoA  (cytosol)
   Genes: NZ_CP043808_1_2898746_2900320

35. fatty-acid--CoA ligase (Iso-C15:0) (rxn10406_c0), EC 6.2.1.3
   ATP + CoA + fa3 → PPi + AMP + Iso-C15:0 CoA  (cytosol)
   Genes: NZ_CP043808_1_2898746_2900320

36. fatty-acid--CoA ligase (Iso-C16:0) (rxn10407_c0), EC 6.2.1.3
   ATP + CoA + fa6 → PPi + AMP + Iso-C16:0 CoA  (cytosol)
   Genes: NZ_CP043808_1_2898746_2900320

37. fatty-acid--CoA ligase (Iso-C17:0) (rxn10409_c0), EC 6.2.1.3
   ATP + CoA + fa11 → PPi + AMP + Iso-C17:0 CoA  (cytosol)
   Genes: NZ_CP043808_1_2898746_2900320

38. Icosanoyl-CoA hydrolase (rxn11710_c0), EC 3.1.2.2
   H2O + Icosanoyl-CoA → 2 H+ + CoA + Arachidic acid  (cytosol)

39. Oleoyl-CoA hydrolase (rxn11711_c0), EC 3.1.2.2
   H2O + Oleoyl-CoA → H+ + CoA + Oleate  (cytosol)

40. acyl coa transferase (c18:1(c9)) (rxn12282_c0), EC 6.2.1.3
   ATP + CoA + Oleate → PPi + H+ + AMP + cis-octadec-9-enoyl-coa  (cytosol)
   Genes: NZ_CP043808_1_2898746_2900320

41. Linoleoyl-CoA hydrolase (rxn11712_c0), EC 3.1.2.2
   H2O + Linoleoyl-CoA → 2 H+ + CoA + Linoleate  (cytosol)

42. rxn11713 (rxn11713_c0), EC 3.1.2.2
   H2O + alpha-Linolenoyl-CoA → 2 H+ + CoA + Linolenate  (cytosol)

43. rxn11714 (rxn11714_c0), EC 3.1.2.2
   H2O + (5Z,8Z,11Z,14Z,17Z)-Icosapentaenoyl-CoA → 2 H+ + CoA + Eicosapentaenoic acid  (cytosol)

44. rxn11715 (rxn11715_c0), EC 3.1.2.2
   H2O + (4Z,7Z,10Z,13Z,16Z,19Z)-Docosahexaenoyl-CoA → 2 H+ + CoA + Docosahexaenoic acid  (cytosol)

45. rxn11716 (rxn11716_c0), EC 3.1.2.2
   H2O + gamma-Linolenoyl-CoA → 2 H+ + CoA + Gamolenic acid  (cytosol)

46. rxn11717 (rxn11717_c0), EC 3.1.2.2
   H2O + 8,11,14-Icosatrienoyl-CoA → 2 H+ + CoA + 8,11,14-Icosatrienoate  (cytosol)

47. rxn11718 (rxn11718_c0), EC 3.1.2.2
   H2O + Arachidonyl-CoA → 2 H+ + CoA + Arachidonate  (cytosol)